Anthocyanin biosynthesis in an organism or community that the file does not name
Subsystem of FSW8-bin-2 (celawson87/reverseEcology), a genome-scale metabolic model of an organism or community that the file does not name. It holds 6 reactions and 2 genes.
The model file names no subsystems; reactions are grouped by the subsystem or pathway that their identifiers have in BiGG, VMH, KEGG or MetaCyc, so a group may be only a fragment of its pathway.

- 4-Coumaroyl-CoA + Pelargonin ⇌ CoA + Pelargonidin 3-O-beta-D-glucoside 5-O-(6-coumaroyl-beta-D-glucoside) in the cytosol. hydroxycinnamoyl CoA anthocyanidin 3 5 diglucoside 5 O glucoside 6 O hydroxycinnamoyltransferase (EC 2.3.1.153), encoded by FSW8-bin-2_CDS_2591 or FSW8-bin-2_CDS_2438.
- Caffeoyl-CoA + Cyanin ⇌ CoA + Cyanidin 3-glucoside 5-caffeoylglucoside in the cytosol. hydroxycinnamoyl CoA anthocyanidin 3 5 diglucoside 5 O glucoside 6 O hydroxycinnamoyltransferase (EC 2.3.1.153), encoded by FSW8-bin-2_CDS_2438 or FSW8-bin-2_CDS_2591.
- Caffeoyl-CoA + Delphin ⇌ CoA + Delphinidin 3-glucoside 5-caffoyl-glucoside in the cytosol. hydroxycinnamoyl CoA anthocyanidin 3 5 diglucoside 5 O glucoside 6 O hydroxycinnamoyltransferase (EC 2.3.1.153), encoded by FSW8-bin-2_CDS_2591 or FSW8-bin-2_CDS_2438.
- 4-Coumaroyl-CoA + Delphin ⇌ CoA + Delphinidin 3-O-beta-D-glucoside 5-O-(6-coumaroyl-beta-D-glucoside) in the cytosol. hydroxycinnamoyl CoA anthocyanidin 3 5 diglucoside 5 O glucoside 6 O hydroxycinnamoyltransferase (EC 2.3.1.153), encoded by FSW8-bin-2_CDS_2438 or FSW8-bin-2_CDS_2591.
- Caffeoyl-CoA + Pelargonin ⇌ CoA + Pelargonidin 3-glucoside 5-caffeoylglucoside in the cytosol. hydroxycinnamoyl CoA anthocyanidin 3 5 diglucoside 5 O glucoside 6 O hydroxycinnamoyltransferase (EC 2.3.1.153), encoded by FSW8-bin-2_CDS_2438 or FSW8-bin-2_CDS_2591.
- 4-Coumaroyl-CoA + Cyanin ⇌ CoA + Cyanidin 3-O-beta-D-glucoside 5-O-(6-coumaroyl-beta-D-glucoside) in the cytosol. hydroxycinnamoyl CoA anthocyanidin 3 5 diglucoside 5 O glucoside 6 O hydroxycinnamoyltransferase (EC 2.3.1.153), encoded by FSW8-bin-2_CDS_2591 or FSW8-bin-2_CDS_2438.

Genes: FSW8-bin-2_CDS_2591, FSW8-bin-2_CDS_2438